A KEGG organism pathway
Organism: Mycoplasma capricolum subsp. capripneumoniae 9231-Abomsa (Prokaryotes > Bacteria > Mycoplasmatota > Mycoplasma)
Projected from a reference pathway through KEGG orthologs, so not all of it need apply to this organism.

Genes
- rpoB (MCCP01_0088): RNA polymerase (beta subunit) [K03043; EC 2.7.7.6]
- rpoC (MCCP01_0089): RNA polymerase (beta subunit) [K03046; EC 2.7.7.6]
- rpoA (MCCP01_0767): RNA polymerase (alpha subunit) [K03040; EC 2.7.7.6]
- rpoE (MCCP01_0159): putative DNA-directed RNA polymerase, delta subunit [K03048]

Name of this pathway: RNA polymerase - Mycoplasma capricolum subsp. capripneumoniae 9231-Abomsa
KEGG pathway mcac03020
Class: Genetic Information Processing > Transcription
